Cardiolipin Biosynthesis CL(18:0/18:1(9Z)/14:0/18:0) (SMP0240495)

Organism: Homo sapiens
Category: Metabolite Pathway / Metabolic

Reactions among these elements:
1. Dihydroxyacetone phosphate + NADH => Glycerol 3-phosphate + NAD; enzyme: Glycerol-3-phosphate dehydrogenase [NAD(+)], cytoplasmic (GPD1)
2. LysoPA(18:0/0:0) + Oleoyl-CoA => PA(18:0/18:1(9Z)) + Coenzyme A; enzyme: 1-Acyl-sn-glycerol-3-phosphate acyltransferase epsilon (AGPAT5)
3. Cytidine triphosphate + PA(18:0/18:1(9Z)) => Pyrophosphate + CDP-DG(18:0/18:1(9Z)); enzyme: Phosphatidate cytidylyltransferase 2 (CDS2)
4. CDP-DG(18:0/18:1(9Z)) + Glycerol 3-phosphate => PGP(18:0/18:1(9Z)) + Cytidine monophosphate; enzyme: CDP-diacylglycerol--glycerol-3-phosphate 3-phosphatidyltransferase, mitochondrial (PGS1)

Proteins:
Glycerol-3-phosphate dehydrogenase [NAD(+)], cytoplasmic (GPD1, P21695); 1-Acyl-sn-glycerol-3-phosphate acyltransferase epsilon (AGPAT5, Q9NUQ2); Phosphatidate cytidylyltransferase 2 (CDS2, O95674); CDP-diacylglycerol--glycerol-3-phosphate 3-phosphatidyltransferase, mitochondrial (PGS1, Q32NB8); Phosphatidylglycerophosphatase and protein-tyrosine phosphatase 1 (PTPMT1, Q8WUK0); Cardiolipin synthase (CRLS1, Q9UJA2); Glycerol-3-phosphate acyltransferase

Genes in the diagram:
GPAM

Metabolites:
CDP-DG(14:0/18:0); CDP-DG(18:0/18:1(9Z)); Coenzyme A; Cytidine monophosphate; Cytidine triphosphate; Dihydroxyacetone phosphate; Glycerol 3-phosphate; Heptadecanoyl-CoA; Hydrogen Ion; LysoPA(18:0/0:0); NAD; NADH; Oleoyl-CoA; PA(18:0/18:1(9Z)); PG(16:0/16:0); PGP(18:0/18:1(9Z)); Phosphate; Pyrophosphate; Water

Description:
Cardiolipin (CL) is an important component of the inner mitochondrial membrane where it constitutes about 20% of the total lipid composition. It is essential for the optimal function of numerous enzymes that are involved in mitochondrial energy metabolism (Wikipedia). Cardiolipin biosynthesis occurs mainly in the mitochondria, but there also exists an alternative synthesis route for CDP-diacylglycerol that takes place in the endoplasmic reticulum. This second route may supplement this pathway. All membrane-localized enzymes are coloured dark green in the image. First, dihydroxyacetone phosphate (or glycerone phosphate) from glycolysis is used by the cytosolic enzyme glycerol-3-phosphate dehydrogenase [NAD(+)] to synthesize sn-glycerol 3-phosphate. Second, the mitochondrial outer membrane enzyme glycerol-3-phosphate acyltransferase esterifies an acyl-group to the sn-1 position of sn-glycerol 3-phosphate to form 1-acyl-sn-glycerol 3-phosphate (lysophosphatidic acid or LPA). Third, the enzyme 1-acyl-sn-glycerol-3-phosphate acyltransferase converts LPA into phosphatidic acid (PA or 1,2-diacyl-sn-glycerol 3-phosphate) by esterifying an acyl-group to the sn-2 position of the glycerol backbone. PA is then transferred to the inner mitochondrial membrane to continue cardiolipin synthesis. Fourth, magnesium-dependent phosphatidate cytidylyltransferase catalyzes the conversion of PA into CDP-diacylglycerol. Fifth, CDP-diacylglycerol--glycerol-3-phosphate 3-phosphatidyltransferase synthesizes phosphatidylglycerophosphate (PGP). Sixth, phosphatidylglycerophosphatase and protein-tyrosine phosphatase dephosphorylates PGP to form phosphatidylglycerol (PG). Last, cardiolipin synthase catalyzes the synthesis of cardiolipin by transferring a phosphatidyl group from a second CDP-diacylglycerol to PG. It requires a divalent metal cation cofactor.

References:
PMID 16678169, PMID 21173190, PMID 22409430, PMID 16460752, PMID 24549054, PMID 7772607, PMID 14702039, PMID 17974005